Rectum.out.p_ctg.gfa.seq.fa.len.circular.fa.047 (ParkinsonLab/ChickenGIT_modeling): inosine 5'-phosphate degradation
Organism: an organism or community that the file does not name
11 reactions and 2 genes.

1. Adenosine:phosphate alpha-D-ribosyltransferase, EC 2.4.2.1
   Phosphate + Adenosine <=> Ribose 1-phosphate + Adenine  (cytosol)
   Genes: Rectum_out_p_ctg_gfa_seq_fa_len_circular_1011525_1010827

2. Deoxyadenosine:orthophosphate ribosyltransferase, EC 2.4.2.1
   Phosphate + Deoxyadenosine <=> Adenine + deoxyribose-1-phosphate  (cytosol)
   Genes: Rectum_out_p_ctg_gfa_seq_fa_len_circular_1011525_1010827

3. Deoxyguanosine:orthophosphate ribosyltransferase, EC 2.4.2.2, 2.4.2.4
   Phosphate + Deoxyguanosine <=> deoxyribose-1-phosphate + Guanine  (cytosol)
   Genes: Rectum_out_p_ctg_gfa_seq_fa_len_circular_1011525_1010827 or Rectum_out_p_ctg_gfa_seq_fa_len_circular_133876_135048

4. guanosine:phosphate alpha-D-ribosyltransferase, EC 2.4.2.1
   Phosphate + Guanosine <=> Ribose 1-phosphate + Guanine  (cytosol)
   Genes: Rectum_out_p_ctg_gfa_seq_fa_len_circular_1011525_1010827

5. inosine:phosphate alpha-D-ribosyltransferase, EC 2.4.2.1
   Phosphate + Inosine <=> Ribose 1-phosphate + HYXN  (cytosol)
   Genes: Rectum_out_p_ctg_gfa_seq_fa_len_circular_1011525_1010827

6. Deoxyinosine:orthophosphate ribosyltransferase, EC 2.4.2.2, 2.4.2.4
   Phosphate + Deoxyinosine <=> deoxyribose-1-phosphate + HYXN  (cytosol)
   Genes: Rectum_out_p_ctg_gfa_seq_fa_len_circular_1011525_1010827 or Rectum_out_p_ctg_gfa_seq_fa_len_circular_133876_135048

7. deoxyuridine:orthophosphate 2-deoxy-D-ribosyltransferase, EC 2.4.2.2, 2.4.2.4
   Phosphate + Deoxyuridine <=> Uracil + deoxyribose-1-phosphate  (cytosol)
   Genes: Rectum_out_p_ctg_gfa_seq_fa_len_circular_1011525_1010827 or Rectum_out_p_ctg_gfa_seq_fa_len_circular_133876_135048

8. purine-nucleoside:phosphate ribosyltransferase, EC 2.4.2.1
   Phosphate + Nebularine <=> Ribose 1-phosphate + Purine  (cytosol)
   Genes: Rectum_out_p_ctg_gfa_seq_fa_len_circular_1011525_1010827

9. N-Ribosylnicotinamide:orthophosphate ribosyltransferase, EC 2.4.2.1
   Phosphate + N-Ribosylnicotinamide => H+ + Ribose 1-phosphate + Nicotinamide  (cytosol)
   Genes: Rectum_out_p_ctg_gfa_seq_fa_len_circular_1011525_1010827

10. Nicotinate D-ribonucleoside:orthophosphate ribosyltransferase, EC 2.4.2.1
   Phosphate + Nicotinate D-ribonucleoside => H+ + Ribose 1-phosphate + Niacin  (cytosol)
   Genes: Rectum_out_p_ctg_gfa_seq_fa_len_circular_1011525_1010827

11. Xanthosine:orthophosphate ribosyltransferase, EC 2.4.2.1
   Phosphate + Xanthosine => Ribose 1-phosphate + XAN  (cytosol)
   Genes: Rectum_out_p_ctg_gfa_seq_fa_len_circular_1011525_1010827

Genes: Rectum_out_p_ctg_gfa_seq_fa_len_circular_1011525_1010827, Rectum_out_p_ctg_gfa_seq_fa_len_circular_133876_135048